beta-Alanine metabolism in Homo sapiens
Subsystem of reconA (resendislab/Modeling_Heterogeneity_Cancer_Metabolism_MICOM), a genome-scale metabolic model of Homo sapiens. It holds 3 reactions and 7 genes.

reaction | equation | compartment | EC | gene rule | PMID
APAT2rm: 3-Aminopropanoate:2-oxoglutarate aminotransferase (m) | 2-oxoglutarate(2-) + beta-alanine <-> L-glutamate(1-) + 3-oxopropanoate | mitochondrion | 2.6.19.4 | ABAT | 15304357
ASP1DC: aspartate 1-decarboxylase | H+ + L-aspartate(1-) -> CO2 + beta-alanine | cytoplasm | 4.1.1.15 | GAD1 | -
PRPNCOAHYDm: Propenoyl-CoA hydrolase (m) | H2O + acryloyl-CoA(4-) -> 3-hydroxypropanoyl-CoA(4-) | mitochondrion | 4.2.1.17 | ECHS1 or EHHADH or (HADHA and HADHB) or AUH | 8824301

Genes: ABAT, GAD1, ECHS1, EHHADH, HADHA, HADHB, AUH